Porphyrin and chlorophyll metabolism in an organism or community that the file does not name
Subsystem of GCF_964063445.1_Pediococcus_parvulus_IOEB-8801_protein_gapfilled_noO2_appliedMedium (Shinzen31/content), a genome-scale metabolic model of an organism or community that the file does not name. It holds 6 reactions and 2 genes.
The model file names no subsystems; reactions are grouped by the subsystem or pathway that their identifiers have in BiGG, VMH, KEGG or MetaCyc, so a group may be only a fragment of its pathway.

- Siroheme + 2 H+ ⇌ Sirohydrochlorin + Fe2+ in the cytosol. S-Adenosyl-L-methionine:uroporphyrin-III C-methyltransferase (EC 4.99.1.4), no gene assigned.
- Cbl + ATP → Calomide + Triphosphate in the cytosol. ATP:cob(I)alamin Co-beta-adenosyltransferase (EC 2.5.1.17), encoded by WP_033615094.1.
- Cobinamide + ATP + H+ → Triphosphate + Adenosyl cobinamide in the cytosol. ATP:cobinamide Cobeta-adenosyltransferase (EC 2.5.1.17), encoded by WP_033615094.1.
- ATP + L-Glutamate + tRNA-Glu → PPi + AMP + H+ + L-Glutamyl-tRNA-Glu in the cytosol. L-Glutamate:tRNA(Glu) ligase (AMP-forming) (EC 6.1.1.17, 6.1.1.24), encoded by WP_367370850.1 or WP_367370850.1.
- CoproporphyrinogenIII + 3 A ⇌ Coproporphyrin III + 3 AH2 in the cytosol. rxn11593, no gene assigned.
- Cob(I)yrinate diamide + ATP + H+ → Adenosyl cobyrinate diamide + Triphosphate in the cytosol. ATP:cob(I)yrinic acid-a,c-diamide Cobeta-adenosyltransferase (EC 2.5.1.17), encoded by WP_033615094.1.